# Mycolic acid biosynthesis - Halomonas sp. NyZ770
KEGG pathway hany00074
Organism: Halomonas sp. NyZ770 (Prokaryotes > Bacteria > other Gammaproteobacteria > Halomonas)
Projected from a reference pathway through KEGG orthologs, so not all of it need apply to this organism.
Only part of this genome's gene assignments is listed here.
Class: Metabolism > Lipid metabolism

Mycolic acids are alpha-alkyl, beta-hydroxy long-chain fatty acids, which are essential components of the cell walls of mycobacteria and related bacteria such as Nocardia and Rhodococcus. The structures of mycolic acids are composed of a meromycolic chain and an alpha-branch. Functional groups and carbon chain lengths vary depending on the genus, species and strain levels of bacteria. Corynebacteria also synthesize mycolic acids, called corynomycolic acids, which are shorter and less modified than mycobacterial mycolic acids. In mycobacteria, the biosynthetic pathway starts with de novo synthesis and elongation of fatty acids by FAS I and FAS II, respectively. FAS II products undergo further elongation, desaturation and modification to produce meromycolic acids, while carboxylation of very-long-chain acyl-CoA further elongated by FAS I yields carboxyacyl-CoA (alpha-branch). Mycolic beta-ketoester formed by condensation of the activated meromycolic chain and the carboxylated acyl chain, upon reduction, leads to the mature mycolate, TMM (trehalose monomycolate). Mycolyltransferase (Ag85) then catalyzes the transfer of a mycolate from TMM to the cell wall arabinogalactan and to other TMMs to form mAGP and TDM (trehalose dimycolate), respectively.

## Reactions
  Malonyl-CoA + Acyl-carrier protein => Malonyl-[acyl-carrier protein]. Malonyl-CoA + Acyl-carrier protein <=> CoA + Malonyl-[acyl-carrier protein] (R01626, EC 2.3.1.39). Catalysed by [acyl-carrier-protein] S-malonyltransferase: fabD (LG409_07325).
  Apo-[acyl-carrier protein] => Acyl-carrier protein. CoA + Apo-[acyl-carrier protein] <=> Adenosine 3',5'-bisphosphate + Acyl-carrier protein (R01625, EC 2.7.8.7). Catalysed by holo-[acyl-carrier protein] synthase: acpS (LG409_07550).
